mcadre_results (LewisLabUCSD/iCHO3K): Nucleotide Sugar Metabolism
Organism: Homo sapiens
5 reactions and 2 genes.

reaction | equation | compartment | EC | gene rule | PMID
G1PTT: glucose-1-phosphate thymidylyltransferase | dTTP + D-Glucose 1-phosphate + H+ → dTDPglucose + Diphosphate | cytosol | 2.7.7.24 | - | -
TDPGDH: dTDPglucose 4,6-dehydratase | dTDPglucose → dTDP-4-dehydro-6-deoxy-D-glucose + H2O | cytosol | 4.2.1.46 | TGDS | -
TDPDRE: dTDP-4-dehydrorhamnose 3,5-epimerase | dTDP-4-dehydro-6-deoxy-D-glucose → dTDP-4-dehydro-6-deoxy-L-mannose | cytosol | 5.1.3.13 | - | -
TDPDRR: dTDP-4-dehydrorhamnose reductase | dTDP-4-dehydro-6-deoxy-L-mannose + H+ + NADPH → dTDP-L-rhamnose + NADP+ | cytosol | 1.1.1.133 | - | -
UDPGLDCg: UDP-D-glucuronate decarboxylase, Golgi apparatus | H+ + UDP-D-glucuronate → CO2 + UDP-D-xylose | Golgi apparatus | 4.1.1.35 | UXS1 | -

Genes: TGDS, UXS1